One subsystem of Path2Models BMID000000141094, a genome-scale metabolic model of Burkholderia cepacia (strain J2315 / LMG 16656): 21 reactions and 32 genes.
The model assigns no subsystems; reactions are grouped by the KEGG pathway of their KEGG reaction, so a group may be only a fragment of its pathway. Arrows are two-way because the pipeline did not curate directions.

- CoA + acetoacetyl-CoA(4-) <=> 2 acetyl-CoA(4-) in the intracellular. Acetyl-CoA:acetyl-CoA C-acetyltransferase (EC 2.3.1.16, 2.3.1.9), encoded by BCAL0832 or BCAL1862 or BCAL1977 or BCAM1623 or BCAM1629 or BCAS0608 or BCAS0737.
- H(+) + pyruvate + D-glyceraldehyde 3-phosphate <=> CO(2) + 1-deoxy-D-xylulose 5-phosphate(2-) in the intracellular. 1-Deoxy-D-xylulose-5-phosphate pyruvate-lyase (carboxylating) (EC 2.2.1.7), encoded by BCAM0911 or MetaCyc_GJI4_4532_MONOMER.
- H(+) + NADPH + 1-deoxy-D-xylulose 5-phosphate(2-) <=> 2-C-methyl-D-erythritol 4-phosphate(2-) + NADP(+) in the intracellular. 1-Deoxy-D-xylulose-5-phosphate isomeroreductase (EC 1.1.1.267), encoded by BCAL2085 or MetaCyc_GJI4_2123_MONOMER.
- H(+) + diphosphate(3-) + 4-CDP-2-C-methyl-D-erythritol(2-) <=> H(+) + 2-C-methyl-D-erythritol 4-phosphate(2-) + CTP(3-) in the intracellular. CTP: 2-C-Methyl-D-erythritol 4-phosphate cytidylyltransferase (EC 2.7.7.60), encoded by BCAL2016 or MetaCyc_GJI4_2054_MONOMER.
- Dimethylallyl diphosphate + H2O + NADP(+) <=> H(+) + NADPH + 1-hydroxy-2-methyl-2-(E)-butenyl 4-diphosphate in the intracellular. dimethyallyl diphosphate:NADP+ oxidoreductase (EC 1.17.1.2), encoded by BCAL2710 or BCAM2738 or MetaCyc_GJI4_6379_MONOMER or MetaCyc_GJI4_2767_MONOMER.
- H(+) + 2-C-methyl-D-erythritol 2,4-cyclic diphosphate(2-) + 2 reduced ferredoxin <=> 2 oxidized ferredoxin + H2O + 1-hydroxy-2-methyl-2-(E)-butenyl 4-diphosphate in the intracellular. (E)-4-hydroxy-3-methylbut-2-en-1-yl-diphosphate:oxidized ferredoxin oxidoreductase (hydrating) (EC 1.17.7.1), encoded by BCAL1884 or MetaCyc_GJI4_1918_MONOMER.
- Dimethylallyl diphosphate + H2O + NAD(+) <=> H(+) + NADH(2-) + 1-hydroxy-2-methyl-2-(E)-butenyl 4-diphosphate in the intracellular. R08210 (EC 1.17.1.2), encoded by BCAL2710 or BCAM2738.
- H2O + NADP(+) + Isopentenyl diphosphate <=> H(+) + NADPH + 1-hydroxy-2-methyl-2-(E)-butenyl 4-diphosphate in the intracellular. isopentenyl-diphosphate:NAD(P)+ oxidoreductase (EC 1.17.1.2), encoded by BCAL2710 or BCAM2738 or MetaCyc_GJI4_6379_MONOMER or MetaCyc_GJI4_2767_MONOMER.
- H2O + NAD(+) + Isopentenyl diphosphate <=> H(+) + NADH(2-) + 1-hydroxy-2-methyl-2-(E)-butenyl 4-diphosphate in the intracellular. isopentenyl-diphosphate:NAD+ oxidoreductase (EC 1.17.1.2), encoded by BCAL2710 or BCAM2738.
- 2 H(+) + 2 NADH(2-) + (3S)-3-hydroxy-3-methylglutaryl-CoA(5-) <=> CoA + (R)-mevalonate + 2 NAD(+) in the intracellular. (R)-Mevalonate:NAD+ oxidoreductase (CoA-acetylating) (EC 1.1.1.88), encoded by BCAM0531 or MetaCyc_GJI4_4152_MONOMER.
- 2 H(+) + (3S)-3-hydroxy-3-methylglutaryl-CoA(5-) + 2 NADPH <=> CoA + (R)-mevalonate + 2 NADP(+) in the intracellular. (R)-Mevalonate:NADP+ oxidoreductase (CoA acylating) (EC 1.1.1.34), encoded by BCAM0531.
- H(+) + (2E,6E)-farnesal + NADPH <=> (2E,6E)-farnesol + NADP(+) in the intracellular. 2-trans,6-trans-farnesol:NADP+ 1-oxidoreductase (EC 1.1.1.216), no gene assigned.
- 4-CDP-2-C-methyl-D-erythritol 2-phosphate <=> 2-C-methyl-D-erythritol 2,4-cyclic diphosphate(2-) + CMP in the intracellular. 2-Phospho-4-(cytidine 5'-diphospho)-2-C-methyl-D-erythritol CMP-lyase (cyclizing) (EC 4.6.1.12), encoded by BCAL2015 or MetaCyc_GJI4_2053_MONOMER.
- H2O + S-Farnesyl protein <=> a peptide + Protein C-terminal S-farnesyl-L-cysteine in the intracellular. CAAX protease (EC 3.4.22.-, 3.4.24.84), encoded by BCAL2920.
- Dimethylallyl diphosphate <=> Isopentenyl diphosphate in the intracellular. Isopentenyl-diphosphate delta3-delta2-isomerase (EC 5.3.3.2), no gene assigned.
- Dimethylallyl diphosphate + Isopentenyl diphosphate <=> Geranyl diphosphate + diphosphate(3-) in the intracellular. GPPSYN-RXN (EC 2.5.1.1, 2.5.1.10, 2.5.1.29), encoded by BCAM0910.
- 3 H(+) + Geranyl diphosphate + Isopentenyl diphosphate <=> diphosphate(3-) + (2Z,6E)-Farnesyl diphosphate in the intracellular. Z-farnesyl diphosphate synthase (EC 2.5.1.68), encoded by BCAM2067.
- Geranyl diphosphate + Isopentenyl diphosphate <=> diphosphate(3-) + Farnesyl diphosphate in the intracellular. Geranyl-diphosphate:isopentenyl-diphosphate geranyltrans-transferase (EC 2.5.1.1, 2.5.1.10, 2.5.1.29), encoded by BCAM0910 or MetaCyc_GJI4_4531_MONOMER.
- Farnesyl diphosphate + 8 Isopentenyl diphosphate <=> 8 diphosphate(3-) + Undecaprenyl diphosphate in the intracellular. (2E,6E)-farnesyl-diphosphate:isopentenyl-diphosphate cistransferase (adding 8 isopentenyl units) (EC 2.5.1.31), encoded by BCAL2087 or MetaCyc_GJI4_5695_MONOMER or MetaCyc_GJI4_2125_MONOMER.
- Farnesyl diphosphate + 5 Isopentenyl diphosphate <=> 5 diphosphate(3-) + all-trans-Octaprenyl diphosphate in the intracellular. (2E,6E)-farnesyl-diphosphate:isopentenyl-diphosphate farnesyltranstransferase (adding 5 isopentenyl units) (EC 2.5.1.90), encoded by BCAL3443 or MetaCyc_GJI4_3523_MONOMER.
- H(+) + 4-CDP-2-C-methyl-D-erythritol 2-phosphate + ADP <=> 4-CDP-2-C-methyl-D-erythritol(2-) + ATP in the intracellular. ATP:4-(Cytidine 5'-diphospho)-2-C-methyl-D-erythritol 2-phosphotransferase (EC 2.7.1.148), no gene assigned.

Genes: BCAL0832, BCAL1862, BCAL1977, BCAM1623, BCAM1629, BCAS0608, BCAS0737, BCAM0911, MetaCyc_GJI4_4532_MONOMER, BCAL2085, MetaCyc_GJI4_2123_MONOMER, BCAL2016, MetaCyc_GJI4_2054_MONOMER, BCAL2015, MetaCyc_GJI4_2053_MONOMER, BCAL1884, MetaCyc_GJI4_1918_MONOMER, BCAM0531, MetaCyc_GJI4_4152_MONOMER, BCAL2710, BCAM2738, MetaCyc_GJI4_6379_MONOMER, MetaCyc_GJI4_2767_MONOMER, BCAM0910, BCAM2067, MetaCyc_GJI4_4531_MONOMER, BCAL2087, MetaCyc_GJI4_5695_MONOMER, MetaCyc_GJI4_2125_MONOMER, BCAL3443, MetaCyc_GJI4_3523_MONOMER, BCAL2920

Subsystem: Terpenoid backbone biosynthesis